A KEGG organism pathway
Organism: Enterobacter kobei DSM 13645 (Prokaryotes > Bacteria > Enterobacteria > Enterobacter)
Derived from the reference map by orthology, which does not show that the pathway is active here.
Only part of this genome's gene assignments is listed here.

[Genes]
BFV64_14550: exodeoxyribonuclease I [K01141; EC 3.1.11.1]
BFV64_00395: DNA ligase B [K01972; EC 6.5.1.2]
ligA (BFV64_16160): DNA ligase (NAD(+)) LigA [K01972; EC 6.5.1.2]
BFV64_03910: DNA polymerase III subunit alpha [K02337; EC 2.7.7.7]
BFV64_00010: DNA polymerase III subunit beta [K02338; EC 2.7.7.7]
BFV64_20970: DNA polymerase III subunit chi [K02339; EC 2.7.7.7]
BFV64_05990: DNA polymerase III subunit delta [K02340; EC 2.7.7.7]
BFV64_08585: DNA polymerase III subunit delta' [K02341; EC 2.7.7.7]
BFV64_04070: DNA polymerase III subunit epsilon [K02342; EC 2.7.7.7]
BFV64_05185: DNA polymerase III subunit gamma/tau [K02343; EC 2.7.7.7]
BFV64_02840: DNA polymerase III subunit psi [K02344; EC 2.7.7.7]
BFV64_13650: DNA polymerase III subunit theta [K02345; EC 2.7.7.7]
BFV64_01460: ssDNA-binding protein [K03111]
BFV64_16535: exodeoxyribonuclease VII large subunit [K03601; EC 3.1.11.6]
BFV64_04870: exodeoxyribonuclease VII small subunit [K03602; EC 3.1.11.6]
BFV64_22585: DNA helicase II [K03657; EC 5.6.2.4]
BFV64_17295: DNA methylase [K06223; EC 2.1.1.72]
BFV64_21860: DNA adenine methylase [K06223; EC 2.1.1.72]
BFV64_18980: single-stranded-DNA-specific exonuclease [K07462; EC 3.1.-.-]
BFV64_13660: exodeoxyribonuclease X [K10857; EC 3.1.11.-]

This pathway is Mismatch repair - Enterobacter kobei DSM 13645.
KEGG pathway ekb03430
Class: Genetic Information Processing > Replication and repair
